De Novo Triacylglycerol Biosynthesis TG(20:3(5Z,8Z,11Z)/22:1(13Z)/20:3(5Z,8Z,11Z)) (PW157444)

Organism: Bos taurus
Category: Metabolic
Propagated by homology from PW024064

Description:
A triglyceride (TG, triacylglycerol, TAG, or triacylglyceride) is an ester derived from glycerol and three fatty acids. Triglycerides are the main constituents of body fat in humans and other animals, as well as vegetable fat. They are also present in the blood to enable the bidirectional transference of adipose fat and blood glucose from the liver, and are a major component of human skin oils. (Wikipedia) De novo biosynthesis of triglycerides is also known as the phosphatidic acid pathway, and it is mainly associated with the liver and adipose tissue. All membrane-localized enzymes are coloured dark green in the image. First, dihydroxyacetone phosphate (or glycerone phosphate) from glycolysis is used by the cytosolic enzyme glycerol-3-phosphate dehydrogenase [NAD(+)] to synthesize sn-glycerol 3-phosphate. Second, the mitochondrial outer membrane enzyme glycerol-3-phosphate acyltransferase esterifies an acyl-group to the sn-1 position of sn-glycerol 3-phosphate to form 1-acyl-sn-glycerol 3-phosphate (lysophosphatidic acid or LPA). The next three steps are localized to the endoplasmic reticulum membrane. The enzyme 1-acyl-sn-glycerol-3-phosphate acyltransferase converts LPA into phosphatidic acid (1,2-diacyl-sn-glycerol 3-phosphate) by esterifying an acyl-group to the sn-2 position of the glycerol backbone. Next, magnesium-dependent phosphatidate phosphatase catalyzes the conversion of phosphatidic acid into diacylglycerol. Last, the enzyme diacylglycerol O-acyltransferase synthesizes triacylglycerol from diacylglycerol and a fatty acyl-CoA.

Proteins:
Glycerol-3-phosphate dehydrogenase [NAD(+)], cytoplasmic (GPD1, Q5EA88)

Metabolites:
Coenzyme A; DG(20:3(5Z,8Z,11Z)/22:1(13Z)/0:0); Dihydroxyacetone phosphate; Erucoyl-CoA; Glycerol 3-phosphate; Hydrogen Ion; LysoPA(20:3(5Z,8Z,11Z)/0:0); Meadoyl-CoA; NAD; NADH; PA(20:3(5Z,8Z,11Z)/22:1(13Z)); Phosphate; TG(20:3(5Z,8Z,11Z)/22:1(13Z)/20:3(5Z,8Z,11Z)); Water

Reactions among these elements:
1. Dihydroxyacetone phosphate + NADH => Glycerol 3-phosphate + NAD; catalyst: Glycerol-3-phosphate dehydrogenase [NAD(+)], cytoplasmic (GPD1)
2. Meadoyl-CoA + Glycerol 3-phosphate => Coenzyme A + LysoPA(20:3(5Z,8Z,11Z)/0:0); catalyst: Glycerol-3-phosphate acyltransferase (GNPAT)
3. LysoPA(20:3(5Z,8Z,11Z)/0:0) + Erucoyl-CoA => Coenzyme A + PA(20:3(5Z,8Z,11Z)/22:1(13Z)); catalyst: 1-Acyl-sn-glycerol-3-phosphate acyltransferase (AGPAT1)
4. PA(20:3(5Z,8Z,11Z)/22:1(13Z)) + Water => DG(20:3(5Z,8Z,11Z)/22:1(13Z)/0:0) + Phosphate; catalyst: Phosphatidate phosphatase
5. DG(20:3(5Z,8Z,11Z)/22:1(13Z)/0:0) + Meadoyl-CoA => TG(20:3(5Z,8Z,11Z)/22:1(13Z)/20:3(5Z,8Z,11Z)) + Coenzyme A; catalyst: Diacylglycerol O-acyltransferase